Fatty acid degradation in Deferribacter desulfuricans (strain DSM 14783 / JCM 11476 / NBRC 101012 / SSM1)
Subsystem of Path2Models BMID000000142019, a genome-scale metabolic model of Deferribacter desulfuricans (strain DSM 14783 / JCM 11476 / NBRC 101012 / SSM1). It holds 21 reactions and 23 genes.
The model assigns no subsystems; reactions are grouped by the KEGG pathway of their KEGG reaction, so a group may be only a fragment of its pathway. Arrows are two-way because the pipeline did not curate directions.

reaction | equation | compartment | EC | gene rule | PMID
MNXR54960_i: Butanoyl-CoA:oxygen 2-oxidoreductase | H(+) + crotonoyl-CoA(4-) + FADH2 ⇌ H(+) + butanoyl-CoA + FAD | intracellular | 1.3.3.6, 1.3.8.1, 1.3.8.7, 1.3.99.-, 1.3.99.2, 1.3.99.3 | DEFDS_1834 | -
MNXR343_i: butanoyl-CoA:acetyl-CoA C-butanoyltransferase | CoA + 3-oxohexanoyl-CoA ⇌ acetyl-CoA(4-) + butanoyl-CoA | intracellular | 2.3.1.155, 2.3.1.16, 2.3.1.9 | DEFDS_1837 or DEFDS_1929 or DEFDS_1466 | -
MNXR344_i: Hexanoyl-CoA:acetyl-CoA C-acyltransferase | CoA + 3-oxooctanoyl-CoA ⇌ acetyl-CoA(4-) + hexanoyl-CoA | intracellular | 2.3.1.155, 2.3.1.16, 2.3.1.9 | DEFDS_1466 | -
MNXR345_i: Octanoyl-CoA:acetyl-CoA C-acyltransferase | CoA + 3-oxodecanoyl-CoA ⇌ acetyl-CoA(4-) + octanoyl-CoA(4-) | intracellular | 2.3.1.155, 2.3.1.16, 2.3.1.9 | DEFDS_1466 | -
MNXR346_i: Decanoyl-CoA:acetyl-CoA C-acyltransferase | CoA + 3-oxolauroyl-CoA ⇌ acetyl-CoA(4-) + decanoyl-CoA | intracellular | 2.3.1.155, 2.3.1.16, 2.3.1.9 | DEFDS_1466 | -
MNXR347_i: Lauroyl-CoA:acetyl-CoA C-acyltransferase | CoA + 3-oxotetradecanoyl-CoA ⇌ acetyl-CoA(4-) + lauroyl-CoA(4-) | intracellular | 2.3.1.155, 2.3.1.16, 2.3.1.9 | DEFDS_1466 | -
MNXR348_i: myristoyl-CoA:acetylCoA C-myristoyltransferase | CoA + 3-oxopalmitoyl-CoA(4-) ⇌ acetyl-CoA(4-) + myristoyl-CoA(4-) | intracellular | 2.3.1.155, 2.3.1.16, 2.3.1.9 | DEFDS_1466 | -
MNXR341_i: Acetyl-CoA:acetyl-CoA C-acetyltransferase | CoA + acetoacetyl-CoA(4-) ⇌ 2 acetyl-CoA(4-) | intracellular | 2.3.1.16, 2.3.1.9 | DEFDS_1837 or DEFDS_1929 | -
MNXR54961_i: Hexanoyl-CoA:(acceptor) 2,3-oxidoreductase | H(+) + FADH2 + trans-hex-2-enoyl-CoA ⇌ H(+) + hexanoyl-CoA + FAD | intracellular | 1.3.3.6, 1.3.8.1, 1.3.8.7, 1.3.8.8, 1.3.99.-, 1.3.99.13, 1.3.99.2, 1.3.99.3 | DEFDS_1834 | -
MNXR2003_i: Palmitate:CoA ligase (AMP-forming) | diphosphate(3-) + AMP + palmitoyl-CoA ⇌ palmitate + CoA + ATP | intracellular | 6.2.1.12, 6.2.1.3 | DEFDS_0642 or DEFDS_1468 or DEFDS_1496 or MetaCyc_GJ90_555_MONOMER | -
MNXR1863_i: (S)-3-Hydroxybutanoyl-CoA hydro-lyase | H2O + crotonoyl-CoA(4-) ⇌ (S)-3-hydroxybutanoyl-CoA(4-) | intracellular | 4.2.1.-, 4.2.1.116, 4.2.1.17, 4.2.1.55 | DEFDS_1835 or MetaCyc_GJ90_327_MONOMER or MetaCyc_GJ90_328_MONOMER or MetaCyc_GJ90_2071_MONOMER or MetaCyc_GJ90_2073_MONOMER | -
MNXR2899_i: (S)-3-Hydroxybutanoyl-CoA:NAD+ oxidoreductase | H(+) + NADH(2-) + acetoacetyl-CoA(4-) ⇌ (S)-3-hydroxybutanoyl-CoA(4-) + NAD(+) | intracellular | 1.1.1.157, 1.1.1.211, 1.1.1.35 | DEFDS_1467 or DEFDS_1836 | -
MNXR2901_i: (S)-hydroxyhexanoyl-CoA:NAD+ oxidoreductase | H(+) + NADH(2-) + 3-oxohexanoyl-CoA ⇌ (S)-3-hydroxyhexanoyl-CoA + NAD(+) | intracellular | 1.1.1.211, 1.1.1.35 | DEFDS_1467 | -
MNXR2902_i: (S)-hydroxyoctanoyl-CoA:NAD+ oxidoreductase | H(+) + NADH(2-) + 3-oxooctanoyl-CoA ⇌ (S)-3-hydroxyoctanoyl-CoA + NAD(+) | intracellular | 1.1.1.211, 1.1.1.35 | DEFDS_1467 | -
MNXR2903_i: (S)-hydroxydecanoyl-CoA:NAD+ oxidoreductase | H(+) + NADH(2-) + 3-oxodecanoyl-CoA ⇌ (S)-3-hydroxydecanoyl-CoA + NAD(+) | intracellular | 1.1.1.211, 1.1.1.35 | DEFDS_1467 | -
MNXR1868_i: (S)-Hydroxydecanoyl-CoA hydro-lyase | H2O + trans-dec-2-enoyl-CoA ⇌ (S)-3-hydroxydecanoyl-CoA | intracellular | 4.2.1.17, 4.2.1.74 | MetaCyc_GJ90_327_MONOMER or MetaCyc_GJ90_328_MONOMER or MetaCyc_GJ90_2071_MONOMER or MetaCyc_GJ90_2073_MONOMER | -
MNXR2904_i: (S)-3-hydroxydodecanoyl-CoA:NAD+ oxidoreductase | H(+) + NADH(2-) + 3-oxolauroyl-CoA ⇌ (S)-3-hydroxylauroyl-CoA + NAD(+) | intracellular | 1.1.1.211, 1.1.1.35 | DEFDS_1467 | -
MNXR5765_i: primary_alcohol:NAD+ oxidoreductase | H(+) + NADH(2-) + aldehyde ⇌ NAD(+) + a primary alcohol | intracellular | 1.1.1.1, 1.1.1.71 | DEFDS_0763 or DEFDS_1932 or MetaCyc_GJ90_756_MONOMER or MetaCyc_GJ90_1117_MONOMER or MetaCyc_GJ90_1131_MONOMER or MetaCyc_GJ90_1927_MONOMER or MetaCyc_GJ90_2010_MONOMER | -
MNXR2905_i: (S)-3-Hydroxytetradecanoyl-CoA:NAD+ oxidoreductase | H(+) + NADH(2-) + 3-oxotetradecanoyl-CoA ⇌ (S)-3-hydroxytetradecanoyl-CoA + NAD(+) | intracellular | 1.1.1.211, 1.1.1.35 | DEFDS_1467 | -
MNXR2906_i: (S)-3-Hydroxyhexadecanoyl-CoA:NAD+ oxidoreductase | H(+) + NADH(2-) + 3-oxopalmitoyl-CoA(4-) ⇌ NAD(+) + (S)-3-hydroxypalmitoyl-CoA | intracellular | 1.1.1.211, 1.1.1.35 | DEFDS_1467 | -
MNXR5569_i: Aldehyde:NAD+ oxidoreductase | H2O + aldehyde + NAD(+) ⇌ 2 H(+) + NADH(2-) + fatty acid anion | intracellular | 1.2.1.3, 1.2.1.5 | MetaCyc_GJ90_1915_MONOMER | -